One subsystem of Path2Models BMID000000141511, a genome-scale metabolic model of Lactococcus lactis subsp. cremoris (strain MG1363): 6 reactions and 6 genes.
The model assigns no subsystems; reactions are grouped by the KEGG pathway of their KEGG reaction, so a group may be only a fragment of its pathway. Arrows are two-way because the pipeline did not curate directions.

1. ATP:D-glucose 6-phosphotransferase, EC 2.7.1.1, 2.7.1.2
   H(+) + beta-D-glucose 6-phosphate(2-) + ADP <-> ATP + D-glucopyranose  (intracellular)
   Genes: llmg_2299

2. 1D-myo-Inositol 3-phosphate phosphohydrolase, EC 3.1.3.25
   H2O + 1D-myo-inositol 3-phosphate(2-) <-> myo-inositol + phosphate  (intracellular)
   Genes: llmg_0516

3. dTDP-6-deoxy-L-talose:NADP+ 4-oxidoreductase, EC 1.1.1.133, 1.1.1.134
   H(+) + dTDP-4-dehydro-6-deoxy-L-mannose(2-) + NADPH <-> NADP(+) + dTDP-6-deoxy-beta-L-mannose  (intracellular)
   Genes: llmg_0210

4. dTDP-4-dehydro-6-deoxy-D-glucose 3,5-epimerase, EC 5.1.3.13
   dTDP-4-dehydro-6-deoxy-L-mannose(2-) <-> dTDP-4-dehydro-6-deoxy-alpha-D-glucose  (intracellular)
   Genes: llmg_0207

5. dTDPglucose 4,6-hydro-lyase, EC 4.2.1.46
   H2O + dTDP-4-dehydro-6-deoxy-alpha-D-glucose <-> dTDP-alpha-D-glucose  (intracellular)
   Genes: llmg_0209

6. dTTP:alpha-D-glucose-1-phosphate thymidylyltransferase, EC 2.7.7.24, 2.7.7.33
   H(+) + diphosphate(3-) + dTDP-alpha-D-glucose <-> H(+) + dTTP(3-) + alpha-D-glucose 1-phosphate(2-)  (intracellular)
   Genes: llmg_0206

Genes: llmg_2299, llmg_0516, llmg_0210, llmg_0207, llmg_0209, llmg_0206

Subsystem: Streptomycin biosynthesis